EMBL GEMs Pseudomonas otitidis DSM 17224, a genome-scale metabolic model of Pseudomonas otitidis DSM 17224: subsystems with one or two reactions
The model file names no subsystems; reactions are grouped by the subsystem or pathway that their identifiers have in BiGG, VMH, KEGG or MetaCyc, so a group may be only a fragment of its pathway.

Benzoate degradation
- CoA + 3-Oxoadipyl-CoA → Acetyl-CoA + Succinyl-CoA in the cytosol. 3-oxoadipyl-CoA thiolase (EC 2.3.1.174), encoded by WP_044403988.1 or WP_074972213.1 or WP_074972491.1.

Urea cycle and metabolism of amino groups
- 4-Aminobutanal + H2O + NADP+ → 4-Aminobutanoate + 2 H+ + NADPH in the cytosol. 4-Aminobutyraldehyde:NAD+ oxidoreductase (EC 1.2.1.3), encoded by PotMrB4_RS21655.

Aminosugars metabolism
- N-Acetyl-D-glucosamine 6-phosphate ⇌ N-Acetyl-D-glucosamine 1-phosphate in the cytosol. Phosphoacetylglucosamine mutase (EC 5.4.2.3), no gene assigned.

Propanoate metabolism
- ATP + CoA + Propionate (n-C3:0) → AMP + Propanoyl-CoA + Diphosphate in the cytosol. Acetyl-CoA synthase (propionate) (EC 6.2.1.17), encoded by WP_074967890.1.
- CoA + NAD+ + (S)-Methylmalonate semialdehyde → CO2 + NADH + Propanoyl-CoA in the cytosol. (S)-Methylmalonate semialdehyde:NAD+ oxidoreductase (CoA-propanoylating) (EC 1.2.1.27), encoded by PotMrB4_RS12325 or WP_044412960.1.

Nucleotides and nucleic acids
- ATP + Deoxycytidine → ADP + DCMP + H+ in the cytosol. Deoxycytidine kinase (EC 2.7.1.145, 2.7.1.213, 2.7.1.74), no gene assigned.
- 2 H2O + O2 + Urate → Allantoin + CO2 + Hydrogen peroxide in the cytosol. Uricase (EC 1.7.3.3), encoded by WP_074969301.1 or WP_074969303.1.

Nucleotide Metabolism
- AMP + Inorganic triphosphate ⇌ ADP + Diphosphate in the cytosol. Adenylate kinase (Inorganic triphosphate) (EC 2.7.4.3), no gene assigned.
- ATP + Ammonium + UTP → ADP + CTP + 2 H+ + Phosphate in the cytosol. CTP synthase  NH3 (EC 6.3.4.2), encoded by WP_044408372.1.

Thiamine metabolism
- 5-amino-1-(5-phospho-D-ribosyl)imidazole + 2 H+ → 4-Amino-5-hydroxymethyl-2-methylpyrimidine + Glycolaldehyde + Phosphate in the cytosol. 4 amino 5 hydroxymethyl 2 methylpyrimidine synthetase, no gene assigned.

IMP Biosynthesis
- 5-amino-1-(5-phospho-D-ribosyl)imidazole + CO2 ⇌ 5-amino-1-(5-phospho-D-ribosyl)imidazole-4-carboxylate + H+ in the cytosol. Phosphoribosylaminoimidazole carboxylase (EC 4.1.1.21), encoded by purE and WP_074969680.1.

Glycerolipid metabolism
- D-Glyceraldehyde + H+ + NADPH → Glycerol + NADP+ in the cytosol. Alcohol dehydrogenase  glycerol  NADP (EC 1.1.1.72), encoded by WP_074971688.1.
- D-Glyceraldehyde + H2O + NAD+ → (R)-Glycerate + 2 H+ + NADH in the cytosol. D-Glyceraldehyde dehydrogenase (EC 1.2.1.3), encoded by PotMrB4_RS21655 or PotMrB4_RS10530.

Redox Metabolism
- Hydrogen peroxide + Methanol → Formaldehyde + 2 H2O in the cytosol. Peroxidase (multiple substrates) (EC 1.11.1.7), encoded by WP_074973765.1.
- Formaldehyde + H2O + NAD+ → Formate + 2 H+ + NADH in the cytosol. Aldehyde dehydrogenase  formaldehyde  NAD (EC 1.2.1.46), encoded by PotMrB4_RS10530 or WP_074971285.1.

Purine metabolism
- Allantoin [extracellular space] + H+ [extracellular space] ⇌ Allantoin [cytosol] + H+ [cytosol]. Allantoin transport in via proton symport, encoded by WP_074967351.1.

Glycine, serine and threonine metabolism
- Betaine aldehyde + H2O + NAD+ → Glycine betaine + 2 H+ + NADH in the cytosol. Betaine-aldehyde dehydrogenase (EC 1.2.1.8), encoded by WP_074967281.1 or WP_074969401.1.
- L-Serine → H+ + Pyruvate + Ammonia in the cytosol. SER AL (EC 4.3.1.19), encoded by WP_044402280.1 or WP_074973222.1.

Alternate Carbon and Nitrogen source, Amines and Polyamines Metabolism
- Betaine aldehyde + H2O + NADP+ → Glycine betaine + 2 H+ + NADPH in the cytosol. Betaine-aldehyde dehydrogenase (EC 1.2.1.8), encoded by WP_074967281.1 or WP_074969401.1.
- H2O + Choline sulfate → Choline + H+ + Sulfate in the cytosol. CHOLINE-SULFATASE-RXN (EC 3.1.6.6), encoded by WP_074969868.1.

Butanoate metabolism
- NAD+ + R R 2 3 Butanediol ⇌ H+ + NADH + R Acetoin in the cytosol. R R  butanediol dehydrogenase (EC 1.1.1.4), encoded by WP_074967769.1.
- CO2 + H2O ⇌ H+ + Bicarbonate in the cytosol. HCO3 equilibration reaction (EC 4.2.1.1), encoded by WP_043245640.1 or can or WP_074969911.1 or WP_074970181.1 (can also be spontaneous).

Other Amino Acid Metabolism
- Choline + NAD+ → Betaine aldehyde + H+ + NADH in the cytosol. Choline dehydrogenase (EC 1.1.1.1), encoded by WP_044409248.1 or WP_074969945.1 or WP_074972284.1.
- D-Alanine + H2O + O2 → Hydrogen peroxide + Ammonium + Pyruvate in the cytosol. D amino acid oxidase (EC 1.4.3.3), encoded by WP_074973005.1.

Transport, ABC system
- ATP [cytosol] + H2O [cytosol] + Choline sulfate [periplasm] → ADP [cytosol] + H+ [cytosol] + Phosphate [cytosol] + Choline sulfate [cytosol]. Choline sulfate ABC transporter, encoded by WP_074969864.1 and WP_074969866.1.

Pyrimidine metabolism
- CTP + H+ + H2O → Ammonium + UTP in the cytosol. DCTP deaminase (EC 3.5.4.13), encoded by dcd.

Phenylacetyl-CoA pathway
- CoA + 2 H2O + 1,2-Dihydroxy-1,2-dihydrophenylacetyl-CoA → (3S)-3-Hydroxyadipyl-CoA + Acetyl-CoA + H+ + H2 in the cytosol. 1,2-Dihydroxy-1,2-dihydrophenylacetyl-CoA Hydratase/Isomerase/Ketothiolase complex, encoded by WP_044403988.1 and WP_074971064.1 and WP_074971114.1.

Riboflavin metabolism
- GTP + 3 H2O → Formate + 2 H+ + Diphosphate + 2 5 Diamino 6 hydroxy 4 5 phosphoribosylamino pyrimidine in the cytosol. GTP cyclohydrolase II, encoded by ribA or ribBA or WP_074972816.1.
- H+ + H2O + 2 5 Diamino 6 hydroxy 4 5 phosphoribosylamino pyrimidine → 5-Amino-6-(5'-phosphoribosylamino)uracil + Ammonium in the cytosol. Diaminohydroxyphosphoribosylaminopyrimidine deaminase, encoded by WP_044402519.1 or WP_074969095.1.

Tetrahydrobiopterin
- H+ + NADH + 6,7-Dihydrobiopterin → NAD+ + Tetrahydrobiopterin in the cytosol. 6,7-dihydropteridine reductase (EC 1.5.1.34), no gene assigned.

Cellulose Metabolism
- 124 H2O + Celluose (n=500 repeating units, beta-1,4 glc) → 125 Cellulose (n=4 repeating units) in the extracellular space. Endoglucanase (beta-1,4 glc) (extracellular), encoded by WP_074969448.1.

Fructose and mannose metabolism
- D-Fructose 1-phosphate ⇌ Dihydroxyacetone phosphate + D-Glyceraldehyde in the cytosol. D Fructose 1 phosphate D glyceraldehyde 3 phosphate lyase (EC 4.1.2.13), encoded by PotMrB4_RS05535.

Methane metabolism
- Formate + NAD+ → CO2 + NADH in the cytosol. Formate dehydrogenase (EC 1.2.1.2), encoded by (WP_074972274.1 and WP_074972276.1) or (WP_044411222.1 and WP_074972735.1 and WP_074972736.1) or (PotMrB4_RS02320 and PotMrB4_RS02305 and WP_074967299.1 and WP_074967301.1).

Wood Ljungadhl Pathway
- CO2 + H+ + Ferredoxin (reduced form 4:2) → Formate + Ferredoxin (oxidized form 4:2) in the cytosol. Formate Dehydrogenase(Ferredoxin dependent), encoded by WP_074973408.1.

Energy Metabolism
- 2 Fe3+ [extracellular space] + Ubiquinol [cytosol] → 2 Fe2+ [extracellular space] + 2 H+ [extracellular space] + Ubiquinone [cytosol]. Quinon:iron(III) oxidoreductase, no gene assigned.

Membrane bioenergetics
- FMN + H+ + NADPH → NADP+ + Flavin mononucleotide reduced in the cytosol. FMN reductase  NADPH dependent, no gene assigned.
- 2 H+ [cytosol] + Nitrate [cytosol] + Menaquinol 7 [cytosol] → H2O [cytosol] + Nitrite [cytosol] + 2 H+ [extracellular space] + Menaquinone 7 [cytosol]. Nitrate reductase, no gene assigned.

Central Metabolism
- FAD + Glycerol 3-phosphate → Dihydroxyacetone phosphate + FADH2 in the cytosol. Glycerol-3-phosphate dehydrogenase (FAD) (EC 1.1.99.5), encoded by WP_074968585.1 or WP_074973396.1.
- Acetoacetate + Succinyl-CoA → Acetoacetyl-CoA + Succinate in the cytosol. 3-oxoacid CoA-transferase (Succinyl-CoA: acetoacetate) (EC 2.8.3.5), encoded by PotMrB4_RS10980 or PotMrB4_RS10975 or WP_083422465.1 or (PotMrB4_RS10980 and PotMrB4_RS10975).

Glycolysis
- FAD [cytosol] + D-Gluconate [periplasm] ⇌ FADH2 [cytosol] + 2-Dehydro-D-gluconate [periplasm]. GADktpp (EC 1.1.99.3), encoded by WP_044407553.1 and WP_074972923.1.

Galactose metabolism
- H2O + Tryptophanyl-beta-D-glucuronide → D-Glucuronate + H+ + L-Tryptophan in the cytosol. Beta-glucuronidase (tryptophanyl), no gene assigned.
- L-Tryptophan + UDP-D-glucuronate ⇌ UDP + Tryptophanyl-beta-D-glucuronide in the cytosol. Glucuronosyltransferase (tryptophanyl), no gene assigned.

Calvin cycle/Pentose phosphate pathway
- (R)-S-Lactoylglutathione ⇌ Reduced glutathione + Methylglyoxal in the cytosol. Glyoxalase I; Ni-dependent (EC 4.4.1.5), encoded by PotMrB4_RS15190.

Glutathione metabolism
- 2 Reduced glutathione + Hydrogen peroxide → Oxidized glutathione + 2 H2O in the cytosol. Glutathione peridoxase (EC 1.11.1.9), encoded by PotMrB4_RS16175 or PotMrB4_RS23525 or PotMrB4_RS20370.

Putative Transporters
- 3-hydroxycinnamic acid [extracellular space] + H+ [extracellular space] ⇌ 3-hydroxycinnamic acid [cytosol] + H+ [cytosol]. 3-hydroxycinnamic acid transport via proton symport, reversible, encoded by WP_074971768.1.
- 3-(3-hydroxy-phenyl)propionate [extracellular space] + H+ [extracellular space] ⇌ 3-(3-hydroxy-phenyl)propionate [cytosol] + H+ [cytosol]. 3-(3-hydroxyphenyl)propionate transport via proton symport, reversible, encoded by WP_074971768.1.

Terpenoid backbone biosynthesis
- Hydroxymethylglutaryl CoA → Acetoacetate + Acetyl-CoA in the cytosol. Hydroxymethylglutaryl-CoA lyase (EC 4.1.3.4), encoded by WP_074972005.1.

Channel-type facilitator
- Potassium [cytosol] + H+ [extracellular space] → H+ [cytosol] + Potassium [extracellular space]. Potassium transport out via proton antiport, encoded by PotMrB4_RS07340 or PotMrB4_RS07355 or WP_074969169.1 or WP_074969171.1 or PotMrB4_RS07360.

Polyprenyl Metabolism
- 2-C-methyl-D-erythritol 2,4-cyclodiphosphate + H+ → 1-hydroxy-2-methyl-2-(E)-butenyl 4-diphosphate + H2O in the cytosol. 2C-methyl-D-erythritol 2,4 cyclodiphosphate dehydratase, encoded by ispG.

Photosynthesis
- H+ + NADPH + 0.5 O2 → H2O + NADP+ in the cytosol. Mehler reaction (EC 1.6.3.2), encoded by WP_074968551.1.

Respiratory chain
- H+ + NADPH + Menaquinone 6 → NADP+ + Menaquinol 6 in the cytosol. NADPHQR, encoded by WP_074969033.1.

Other
- H+ + Ammonia ⇌ Ammonium in the cytosol. Ammomnium proton dissociation, spontaneous (no gene).

Biomass and maintenance functions
- ATP + H2O → ADP + H+ + Phosphate in the cytosol. Nucleoside-triphosphatase (ATP) (EC 3.6.4.9), encoded by rsgA or ftsH or WP_069564936.1.
- ATP + H2O → ADP + H+ + Phosphate in the cytosol. ATP maintenance requirement (EC 3.6.1.15, 3.6.1.3, 3.6.1.5), spontaneous (no gene).

Amino Acid Metabolism
- N2-Acetyl-L-ornithine + L-Glutamate ⇌ N-Acetyl-L-glutamate + Ornithine in the cytosol. Ornithine transacetylase (EC 2.3.1.35), encoded by WP_074971565.1 or WP_074971592.1.
- L-Homoserine + O-Phospho-L-serine → O-Phospho-L-homoserine + L-Serine in the cytosol. Phosphoserine:homoserine phosphotransferase, encoded by yrfG.

Photorespiration/Glyoxylate Degredation
- H+ + Oxalate → CO2 + Formate in the cytosol. Oxalate decarboxylase (EC 4.1.1.2), encoded by PotMrB4_RS05820.

Aromatic Acid Breakdown
- Phenylacetic acid [extracellular space] ⇌ Phenylacetic acid [periplasm]. Phenylacetic acid transport via outer membrane porin, encoded by WP_074971066.1.

Gluconeogenesis
- H+ + Pyruvate + Lipoamide → CO2 + S-Acetyldihydrolipoamide in the cytosol. Pyruvate dehydrogenase (lipoamide) (EC 1.2.4.1), encoded by aceE.
- CoA + S-Acetyldihydrolipoamide ⇌ Acetyl-CoA + Dihydrolipoamide in the cytosol. Pyruvate dehydrogenase (dihydrolipoamide) reversible (EC 2.3.1.12), encoded by WP_074967767.1 or WP_074970669.1.

Phenylalanine metabolism
- H2 + O2 + Phenylacetyl-CoA → 1,2-Dihydroxy-1,2-dihydrophenylacetyl-CoA in the cytosol. Phenylacetyl-CoA oxygenase/reductase, encoded by paaB and WP_044404049.1 and WP_074971072.1 and WP_074971074.1 and WP_074971076.1.

Homogentisate Pathway
- O2 + L-Phenylalanine + Tetrahydrobiopterin → H2O + L-Tyrosine + 6,7-Dihydrobiopterin in the cytosol. L-Phenylalanine,tetrahydrobiopterin:oxygen oxidoreductase (4-hydroxylating) Phenylalanine, tyrosine and tryptophan biosynthesis EC:1.14.16.1, encoded by WP_074971846.1.

Respiration
- ATP + Diphosphate → ADP + Inorganic triphosphate in the cytosol. Polyphosphate kinase, encoded by WP_074967030.1 or WP_074970038.1.
- ATP + Phosphate → ADP + Diphosphate in the cytosol. Polyphosphate kinase, encoded by WP_074970038.1.

Vitamin B6 metabolism
- O2 + Pyridoxine → Hydrogen peroxide + Pyridoxal in the cytosol. Pyridoxine oxidase (EC 1.4.3.5), encoded by WP_074970541.1.

Nucleotides
- ATP + H+ + Sulfate → Adenosine 5'-phosphosulfate + Diphosphate in the cytosol. Sulfate adenylyltransferase (EC 2.7.7.4), encoded by WP_074969021.1 or (cysN and WP_074971616.1).

PEP-dependent transporter
- Phosphoenolpyruvate [cytosol] + D-Sorbitol [extracellular space] → Pyruvate [cytosol] + D-Sorbitol 6-phosphate [cytosol]. D-sorbitol transport via PEP:Pyr PTS, no gene assigned.

Oxidoreduction of electron transfer metabolites
- H+ + NADPH + Succinyl-CoA ⇌ CoA + NADP+ + Succinic semialdehyde in the cytosol. Succinyl-coA reductase (NADPH) (EC 1.2.1.76), encoded by WP_074968522.1.

SUCC transport
- ATP [cytosol] + H2O [cytosol] + Succinate [extracellular space] → ADP [cytosol] + H+ [cytosol] + Phosphate [cytosol] + Succinate [cytosol]. Succinate transport via ABC system, encoded by WP_074970199.1.

Cofactor and Prosthetic Group Metabolism
- Hydrogen peroxide + Reduced thioredoxin → 2 H2O + Oxidized thioredoxin in the cytosol. Hydrogen peroxide reductase (thioredoxin) (EC 1.11.1.16), encoded by (trxA and PotMrB4_RS21250) or (PotMrB4_RS21250 and WP_074972812.1).

Tryptophan metabolism
- 2-Oxoglutarate + L-Tryptophan ⇌ L-Glutamate + Indolepyruvate in the cytosol. Tryptophan transaminase (EC 2.6.1.27), encoded by WP_044408520.1 or PotMrB4_RS20015 or WP_074967269.1 or WP_074971663.1.

UREA CYCLE
- 2 H+ + H2O + Urea → CO2 + 2 Ammonium in the cytosol. Urease (EC 3.5.1.5), encoded by (PotMrB4_RS03705 and PotMrB4_RS03720 and WP_074973787.1) or (ureG and PotMrB4_RS03705 and PotMrB4_RS03720 and ureE and WP_074973787.1 and WP_074973793.1 and WP_083422384.1).